A KEGG organism pathway
Organism: Cupriavidus necator NH9 (Prokaryotes > Bacteria > Betaproteobacteria > Cupriavidus)
Derived from the reference map by orthology, which does not show that the pathway is active here.

[Reactions]
- Formaldehyde => Formate. Formaldehyde + NAD+ + H2O <=> Formate + NADH + H+ (R00604, EC 1.2.1.46). Catalysed by glutathione-independent formaldehyde dehydrogenase: BJN34_36070.
- 2-Chloroethanol => Chloroacetaldehyde. 2-Chloroethanol + 2 Ferricytochrome c <=> Chloroacetaldehyde + 2 Ferrocytochrome c + 2 H+ (R05285, EC 1.1.2.8). Catalysed by alcohol dehydrogenase (cytochrome c): BJN34_25285.
- Chloroacetaldehyde => Chloroacetic acid. Chloroacetaldehyde + NAD+ + H2O <=> Chloroacetic acid + NADH + H+ (R05286, EC 1.2.1.3). Catalysed by aldehyde dehydrogenase (NAD+): BJN34_04215, BJN34_10135, BJN34_16080, BJN34_20190, BJN34_29530, BJN34_31670, BJN34_32995, BJN34_35430, BJN34_35700, BJN34_35750, BJN34_35755, BJN34_36030.
- Chloroacetic acid => Glycolate. Chloroacetic acid + H2O <=> Glycolate + Hydrochloric acid (R05287, EC 3.8.1.2, 3.8.1.3). Catalysed by 2-haloacid dehalogenase: BJN34_11290; haloacetate dehalogenase: BJN34_00905.
- trans-3-Chloro-2-propene-1-ol => trans-3-Chloroallyl aldehyde. trans-3-Chloro-2-propene-1-ol + NAD+ <=> trans-3-Chloroallyl aldehyde + NADH + H+ (R05233, EC 1.1.1.1). Catalysed by S-(hydroxymethyl)glutathione dehydrogenase / alcohol dehydrogenase: BJN34_27650, BJN34_33010, BJN34_34640; alcohol dehydrogenase, propanol-preferring: BJN34_08860.
- trans-3-Chloroallyl aldehyde => trans-3-Chloroacrylic acid. trans-3-Chloroallyl aldehyde + H2O <=> trans-3-Chloroacrylic acid + 2 H+ (R05237, EC 1.2.1.3). Catalysed by aldehyde dehydrogenase (NAD+): BJN34_04215, BJN34_10135, BJN34_16080, BJN34_20190, BJN34_29530, BJN34_31670, BJN34_32995, BJN34_35430, BJN34_35700, BJN34_35750, BJN34_35755, BJN34_36030.
- cis-3-Chloro-2-propene-1-ol => cis-3-Chloroallyl aldehyde. cis-3-Chloro-2-propene-1-ol + NAD+ <=> cis-3-Chloroallyl aldehyde + NADH + H+ (R05234, EC 1.1.1.1). Catalysed by S-(hydroxymethyl)glutathione dehydrogenase / alcohol dehydrogenase: BJN34_27650, BJN34_33010, BJN34_34640; alcohol dehydrogenase, propanol-preferring: BJN34_08860.
- cis-3-Chloroallyl aldehyde => cis-3-Chloroacrylic acid. cis-3-Chloroallyl aldehyde + H2O <=> cis-3-Chloroacrylic acid + 2 H+ (R05238, EC 1.2.1.3). Catalysed by aldehyde dehydrogenase (NAD+): BJN34_04215, BJN34_10135, BJN34_16080, BJN34_20190, BJN34_29530, BJN34_31670, BJN34_32995, BJN34_35430, BJN34_35700, BJN34_35750, BJN34_35755, BJN34_36030.

The pathway described above: Chloroalkane and chloroalkene degradation - Cupriavidus necator NH9
KEGG pathway cuh00625
Class: Metabolism > Xenobiotics biodegradation and metabolism
